2014005.0 (lanl/friendlyNets): Galactose metabolism
Organism: Bacillus sp. FJAT-44742
4 reactions and 4 genes.
The model file names no subsystems; reactions are grouped by the subsystem or pathway that their identifiers have in BiGG, VMH, KEGG or MetaCyc, so a group may be only a fragment of its pathway.

1. ATP:D-tagatose-6-phosphate 1-phosphotransferase (rxn02314_c0), EC 2.7.1.11, 2.7.1.144, 2.7.1.56
   D-Tagatose 6-phosphate + ATP -> D-Tagatose 1,6-biphosphate + ADP + H+  (cytosol)
   Genes: WP_100399859.1

2. UDPglucose 4-epimerase (rxn00214_c0), EC 5.1.3.2
   UDP-glucose <-> UDP-galactose  (cytosol)
   Genes: WP_100398922.1

3. sucrose glucohydrolase (rxn00575_c0), EC 3.2.1.10, 3.2.1.20, 3.2.1.48
   Sucrose + H2O -> D-Glucose + D-Fructose  (cytosol)
   Genes: WP_100398763.1

4. N-Acetyl-D-galactosamine 6-phosphate amidohydrolase (rxn03504_c0), EC 3.5.1.25
   N-Acetyl-D-galactosamine 6-phosphate + H2O <-> D-Galactosamine 6-phosphate + Acetate  (cytosol)
   Genes: WP_100397769.1

Genes: WP_100399859.1, WP_100398922.1, WP_100398763.1, WP_100397769.1